AGORA2 Dorea sp D27: genome-scale metabolic model of Dorea sp D27 (version 2.01)
AGORA2 reconstructs the metabolism of human-associated microbes: drafts from KBase/ModelSEED refined with the DEMETER pipeline (Heinken et al. 2023, PMID 36658342).

The model has 1041 reactions, 1006 metabolites and 837 genes. Metabolites by compartment: cytosol 897, extracellular space 109.

Subsystems (reactions, genes):
- Transport, extracellular: 119, 125
- Exchange/demand reaction: 118, 105
- Glycerophospholipid metabolism: 113, 25
- Fatty acid synthesis: 71, 10
- Cell wall biosynthesis: 49, 27
- Nucleotide interconversion: 43, 36
- Glycolysis/gluconeogenesis: 30, 52
- Vitamin B12 metabolism: 26, 19
- Pyruvate metabolism: 22, 54
- Pentose phosphate pathway: 22, 61
- NAD metabolism: 19, 15
- Peptide metabolism: 18, 5
- Glycine, serine, alanine, and threonine metabolism: 18, 44
- Pyrimidine synthesis: 18, 13
- Valine, leucine, and isoleucine metabolism: 17, 18
- Ubiquinone and other terpenoid-quinone biosynthesis: 16, 0
- Arginine and proline metabolism: 16, 27
- Methionine and cysteine metabolism: 16, 21
- Folate metabolism: 16, 16
- Aminosugar metabolism: 15, 13
- Starch and sucrose metabolism: 15, 6
- Terpenoid backbone biosynthesis: 15, 22
- Phenylalanine metabolism: 13, 15
- Pyrimidine catabolism: 13, 9
- Citric acid cycle: 12, 11
- Purine synthesis: 12, 12
- Purine catabolism: 12, 12
- Histidine metabolism: 11, 13
- Vitamin B6 metabolism: 10, 5
- Fructose and mannose metabolism: 10, 18
- Lysine metabolism: 9, 13
- CoA synthesis: 9, 5
- Pentose and glucuronate interconversions: 8, 7
- Alanine and aspartate metabolism: 8, 11
- Galactose metabolism: 8, 10
- Reactions with no subsystem: 7, 10
- Urea cycle: 6, 10
- Glutamate metabolism: 6, 11
- Propanoate metabolism: 5, 19
- Glyoxylate and dicarboxylate metabolism: 5, 8
- Thiamine metabolism: 5, 4
- Tyrosine metabolism: 4, 7
- Nucleotide salvage pathway: 4, 3
- Vitamin B2 metabolism: 4, 6
- Plant polysaccharide degradation: 4, 2
- Unassigned: 4, 4
- Beta-alanine metabolism: 3, 1
- Fatty acid oxidation: 3, 6
- Butanoate metabolism: 3, 4
- Glutathione metabolism: 3, 6
- Biotin metabolism: 3, 3
- Cholesterol metabolism: 3, 2
- Tryptophan metabolism: 3, 5
- Heme synthesis: 2, 2
- Lipopolysaccharide biosynthesis: 2, 2
- ROS detoxification: 2, 2
- Methane metabolism: 1, 2
- Phosphonate and phosphinate metabolism: 1, 1
- Benzoate degradation: 1, 2
- tRNA Charging: 1, 1
- Inorganic ion metabolism: 1, 1
- Inositol phosphate metabolism: 1, 8
- Squalene and cholesterol synthesis: 1, 1
- Aminophosphonate metabolism: 1, 1
- Oxidative phosphorylation: 1, 1
- Lipoate metabolism: 1, 2
- Selenoamino acid metabolism: 1, 1
- Sulfur metabolism: 1, 3
- CoA catabolism: 1, 1